AGORA2 Enterococcus faecium UAA724: Tyrosine metabolism
Organism: Enterococcus faecium UAA724
5 reactions and 9 genes.

reaction | equation | compartment | EC | gene rule | PMID
3-Hydroxy-L-Tyrosine Carboxy-Lyase | L-dopa + proton -> Carbon dioxide + Dopamine | cytosol | 4.1.1.28 | 1157462.3.2303.peg or 1157462.3.2369.peg | -
prephenate dehydrogenase | Nicotinamide adenine dinucleotide + Prephenate -> 3-(4-hydroxyphenyl)pyruvate + Carbon dioxide + Nicotinamide adenine dinucleotide - reduced | cytosol | 1.3.1.12 | 1157462.3.1608_15.peg | -
Tyrosine Transaminase | 2-Oxoglutarate + L-tyrosine <-> 3-(4-hydroxyphenyl)pyruvate + L-glutamate | cytosol | 2.6.1.1, 2.6.1.5, 2.6.1.57, 2.6.1.9 | 1157462.3.1178_21.peg or 1157462.3.1331_21.peg or 1157462.3.2451_21.peg or 1157462.3.913_18.peg or 1157462.3.972_21.peg | -
PrephenateNADP+ oxidoreductase(decarboxylating) | Nicotinamide adenine dinucleotide phosphate + Prephenate -> 3-(4-hydroxyphenyl)pyruvate + Carbon dioxide + Nicotinamide adenine dinucleotide phosphate - reduced | cytosol | 1.3.1.13 | SKI_RS08595 | -
L-Tyrosine Carboxy-Lyase | proton + L-tyrosine -> Carbon dioxide + Tyramine | cytosol | 4.1.1.25, 4.1.1.28 | 1157462.3.2303.peg or 1157462.3.2369.peg | -